Valine, leucine and isoleucine degradation, Glyoxylate and dicarboxylate metabolism, Propanoate metabolism, Carbon fixation pathways in prokaryotes in an organism or community that the file does not name
Subsystem of Automatically generated from KEGG database (eljungqvist/eciGEL), a genome-scale metabolic model of an organism or community that the file does not name. It holds 10 reactions and 7 genes.

reaction | equation | compartment | EC | gene rule | PMID
R01859_EXP_1: propanoyl-CoA:carbon-dioxide ligase (ADP-forming) | ATP + Propanoyl-CoA + HCO3- + 1.40539 prot_AKU27989.1 → ADP + Orthophosphate + H+ + (S)-Methylmalonyl-CoA | cytosol | 6.4.1.3 | IB49_18380 | -
R02765_REV: Methylmalonyl-CoA epimerase (reversible) | (S)-Methylmalonyl-CoA + 0.841078 prot_AKU25681.1 → (R)-Methylmalonyl-CoA | cytosol | 5.1.99.1 | IB49_03535 | -
R00833_EXP_1: (R)-Methylmalonyl-CoA CoA-carbonylmutase | (R)-Methylmalonyl-CoA + 3.51786 prot_AKU25690.1 → Succinyl-CoA | cytosol | 5.4.99.2 | IB49_03630 | -
R00833_REV_EXP_1: (R)-Methylmalonyl-CoA CoA-carbonylmutase (reversible) | Succinyl-CoA + 4.95911 prot_AKU25690.1 → (R)-Methylmalonyl-CoA | cytosol | 5.4.99.2 | IB49_03630 | -
R00833_EXP_2: (R)-Methylmalonyl-CoA CoA-carbonylmutase | (R)-Methylmalonyl-CoA + 1.73996 prot_AKU25691.1 → Succinyl-CoA | cytosol | 5.4.99.2 | IB49_03635 | -
R00833_REV_EXP_2: (R)-Methylmalonyl-CoA CoA-carbonylmutase (reversible) | Succinyl-CoA + 1.69654 prot_AKU25691.1 → (R)-Methylmalonyl-CoA | cytosol | 5.4.99.2 | IB49_03635 | -
R02765: Methylmalonyl-CoA epimerase | (R)-Methylmalonyl-CoA + 1.19257 prot_AKU25681.1 → (S)-Methylmalonyl-CoA | cytosol | 5.1.99.1 | IB49_03535 | -
R01859_EXP_2: propanoyl-CoA:carbon-dioxide ligase (ADP-forming) | ATP + Propanoyl-CoA + HCO3- + 0.973185 prot_AKU27986.1 → ADP + Orthophosphate + H+ + (S)-Methylmalonyl-CoA | cytosol | 6.4.1.3 | IB49_18360 | -
R01859_EXP_3: propanoyl-CoA:carbon-dioxide ligase (ADP-forming) | ATP + Propanoyl-CoA + HCO3- + 3.12343 prot_AKU25717.1 → ADP + Orthophosphate + H+ + (S)-Methylmalonyl-CoA | cytosol | 6.4.1.3 | IB49_03790 | -
R01859_EXP_4: propanoyl-CoA:carbon-dioxide ligase (ADP-forming) | ATP + Propanoyl-CoA + HCO3- + 0.55093 prot_AKU25680.1 → ADP + Orthophosphate + H+ + (S)-Methylmalonyl-CoA | cytosol | 6.4.1.3 | IB49_03530 | -